# Cardiolipin Biosynthesis CL(12:0/18:2(9Z,11Z)/24:0/25:0) (SMP0191304)

Organism: Homo sapiens
Category: Metabolite Pathway / Metabolic

## Summary
Cardiolipin (CL) is an important component of the inner mitochondrial membrane where it constitutes about 20% of the total lipid composition. It is essential for the optimal function of numerous enzymes that are involved in mitochondrial energy metabolism (Wikipedia). Cardiolipin biosynthesis occurs mainly in the mitochondria, but there also exists an alternative synthesis route for CDP-diacylglycerol that takes place in the endoplasmic reticulum. This second route may supplement this pathway. All membrane-localized enzymes are coloured dark green in the image. First, dihydroxyacetone phosphate (or glycerone phosphate) from glycolysis is used by the cytosolic enzyme glycerol-3-phosphate dehydrogenase [NAD(+)] to synthesize sn-glycerol 3-phosphate. Second, the mitochondrial outer membrane enzyme glycerol-3-phosphate acyltransferase esterifies an acyl-group to the sn-1 position of sn-glycerol 3-phosphate to form 1-acyl-sn-glycerol 3-phosphate (lysophosphatidic acid or LPA). Third, the enzyme 1-acyl-sn-glycerol-3-phosphate acyltransferase converts LPA into phosphatidic acid (PA or 1,2-diacyl-sn-glycerol 3-phosphate) by esterifying an acyl-group to the sn-2 position of the glycerol backbone. PA is then transferred to the inner mitochondrial membrane to continue cardiolipin synthesis. Fourth, magnesium-dependent phosphatidate cytidylyltransferase catalyzes the conversion of PA into CDP-diacylglycerol. Fifth, CDP-diacylglycerol--glycerol-3-phosphate 3-phosphatidyltransferase synthesizes phosphatidylglycerophosphate (PGP). Sixth, phosphatidylglycerophosphatase and protein-tyrosine phosphatase dephosphorylates PGP to form phosphatidylglycerol (PG). Last, cardiolipin synthase catalyzes the synthesis of cardiolipin by transferring a phosphatidyl group from a second CDP-diacylglycerol to PG. It requires a divalent metal cation cofactor.

## References
PMID 16678169, PMID 21173190, PMID 22409430, PMID 18238778, PMID 16460752, PMID 24549054, PMID 7772607, PMID 14702039, PMID 17974005